AGORA2 Escherichia coli 101 1: Pyrimidine synthesis
Organism: Escherichia coli 101 1
23 reactions and 28 genes.

- 2 ATP + L-glutamine + H2O + Bicarbonate -> 2 ADP + Carbamoyl phosphate + L-glutamate + 2 H+ + phosphate in the cytosol. Carbamoyl-Phosphate Synthase (Glutamine-Hydrolysing) (EC 6.3.5.5), encoded by EC1011_RS21980 and EC1011_RS21985.
- L-aspartate + Carbamoyl phosphate -> N-Carbamoyl-L-aspartate + H+ + phosphate in the cytosol. aspartate carbamoyltransferase (EC 2.1.3.2), encoded by EC1011_RS11930 or EC1011_RS11935.
- (S)-dihydroorotate + H2O <-> N-Carbamoyl-L-aspartate + H+ in the cytosol. Dihydroorotase (EC 3.5.2.3), encoded by EC1011_RS13105 or WP_000126543.1.
- ATP + L-glutamine + H2O + UTP -> ADP + CTP + L-glutamate + 2 H+ + phosphate in the cytosol. CTP Synthase (Glutamine) (EC 6.3.4.2), encoded by EC1011_RS21860 or (EC1011_RS17480 or WP_000207665.1).
- (S)-dihydroorotate + Ubiquinone-8 -> Orotate + Ubiquinol-8 in the cytosol. dihydoorotic acid dehydrogenase (quinone8) (EC 1.3.5.2), encoded by EC1011_RS17050.
- Orotate + 5-Phospho-alpha-D-ribose 1-diphosphate -> Orotidine 5-phosphate + Diphosphate in the cytosol. Orotidine-5-phosphate pyrophosphate phosphoribosyltransferase (EC 2.4.2.10), encoded by (WP_000806177.1 or EC1011_RS00705) or (EC1011_RS03720 or WP_000334220.1).
- H+ + Orotidine 5-phosphate -> CO2 + UMP in the cytosol. Orotidine-5-Phosphate Decarboxylase (EC 4.1.1.23), encoded by EC1011_RS07890 or WP_000176278.1.
- (S)-dihydroorotate + Menaquinone 8 -> Menaquinol 8 + Orotate in the cytosol. dihydroorotic acid (menaquinone-8) (EC 1.3.5.2), encoded by EC1011_RS17050.
- ATP + Uridine -> ADP + H+ + UMP in the cytosol. Uridine Kinase (ATP:Uridine) (EC 2.7.1.213, 2.7.1.48), encoded by EC1011_RS02470 or WP_001295424.1 or (EC1011_RS21720 or WP_000808378.1).
- Cytidine + dCTP -> CMP + dCDP + H+ in the cytosol. cytidine kinase (dCTP:Cytidine) (EC 2.7.1.48), encoded by EC1011_RS02470 or (EC1011_RS21720 or WP_000808378.1).
- Cytidine + dUTP -> CMP + dUDP + H+ in the cytosol. cytidine kinase (dUTP:Cytidine) (EC 2.7.1.48), encoded by EC1011_RS02470 or (WP_000808378.1 or EC1011_RS21720).
- Cytidine + dATP -> CMP + dADP + H+ in the cytosol. cytidine kinase (dATP:Cytidine) (EC 2.7.1.48), encoded by EC1011_RS02470 or (EC1011_RS21720 or WP_000808378.1).
- Cytidine + dGTP -> CMP + dGDP + H+ in the cytosol. cytidine kinase (dGTP:Cytidine) (EC 2.7.1.48), encoded by EC1011_RS02470 or (WP_000808378.1 or EC1011_RS21720).
- Cytidine + dTTP -> CMP + dTDP + H+ in the cytosol. cytidine kinase (dTTP:Cytidine) (EC 2.7.1.48), encoded by EC1011_RS02470 or (EC1011_RS21720 or WP_000808378.1).
- GTP + Uridine -> GDP + H+ + UMP in the cytosol. uridine kinase (GTP:Uridine) (EC 2.7.1.48), encoded by EC1011_RS02470 or WP_001295424.1 or (EC1011_RS21720 or WP_000808378.1).
- ITP(3-) + Uridine -> H+ + IDP(3-) + UMP in the cytosol. uridine kinase (ITP:Uridine) (EC 2.7.1.48), encoded by EC1011_RS02470 or WP_001295424.1 or (WP_000808378.1 or EC1011_RS21720).
- Uridine + UTP -> H+ + UDP + UMP in the cytosol. uridine kinase (UTP:Uridine) (EC 2.7.1.48), encoded by EC1011_RS02470 or (WP_000808378.1 or EC1011_RS21720).
- dCTP + Uridine -> dCDP + H+ + UMP in the cytosol. uridine kinase (dCTP:Uridine) (EC 2.7.1.48), encoded by EC1011_RS02470 or (WP_000808378.1 or EC1011_RS21720).
- dUTP + Uridine -> dUDP + H+ + UMP in the cytosol. uridine kinase (dUTP:Uridine) (EC 2.7.1.48), encoded by EC1011_RS02470 or (WP_000808378.1 or EC1011_RS21720).
- dATP + Uridine -> dADP + H+ + UMP in the cytosol. uridine kinase (dATP:Uridine) (EC 2.7.1.48), encoded by EC1011_RS02470 or (EC1011_RS21720 or WP_000808378.1).
- dGTP + Uridine -> dGDP + H+ + UMP in the cytosol. uridine kinase (dGTP:Uridine) (EC 2.7.1.48), encoded by EC1011_RS02470 or (WP_000808378.1 or EC1011_RS21720).
- dTTP + Uridine -> dTDP + H+ + UMP in the cytosol. uridine kinase (dTTP:Uridine) (EC 2.7.1.48), encoded by EC1011_RS02470 or (EC1011_RS21720 or WP_000808378.1).
- alpha-D-Ribose 5-phosphate + uracil <-> H2O + Pseudouridine 5-phosphate in the cytosol. yUMP synthetase (EC 4.2.1.70), encoded by (EC1011_RS17450 and EC1011_RS03750) or ((WP_000079100.1 or EC1011_RS20295) and unknown gene and EC1011_RS03045 and EC1011_RS07235 and EC1011_RS20500 and EC1011_RS07805).

Genes: EC1011_RS11930, EC1011_RS11935, EC1011_RS21980, EC1011_RS21985, EC1011_RS21860, EC1011_RS17480, WP_000207665.1, EC1011_RS17050, EC1011_RS13105, WP_000126543.1, EC1011_RS07890, WP_000176278.1, WP_000806177.1, EC1011_RS00705, EC1011_RS03720, WP_000334220.1, EC1011_RS02470, WP_001295424.1, EC1011_RS21720, WP_000808378.1, EC1011_RS17450, EC1011_RS03750, WP_000079100.1, EC1011_RS20295, EC1011_RS03045, EC1011_RS07235, EC1011_RS20500, EC1011_RS07805